# Pentose phosphate pathway - Mycoplasmoides gallisepticum F
KEGG pathway mgf00030
Organism: Mycoplasmoides gallisepticum F (Prokaryotes > Bacteria > Mycoplasmatota > Mycoplasmoides)
The steps and any description are KEGG's general ones. This genome's genes are matched to them by orthology.
Class: Metabolism > Carbohydrate metabolism

## Pentose phosphate pathway (Pentose phosphate cycle) (module M00004, partly present)
1) beta-D-Glucose 6-phosphate => D-Glucono-1,5-lactone 6-phosphate. Reaction R02736 or R10907. No gene is listed for this step.
2) D-Glucono-1,5-lactone 6-phosphate => 6-Phospho-D-gluconate. Reaction R02035. No gene is listed for this step.
3) 6-Phospho-D-gluconate => D-Ribulose 5-phosphate. Reaction R01528 or R10221. No gene is listed for this step.
4) D-Ribulose 5-phosphate <=> D-Xylulose 5-phosphate (R01529, EC 5.1.3.1). Catalysed by ribulose-phosphate 3-epimerase: rpe (MGF_4976).
5) From the product of step 3: D-Ribulose 5-phosphate <=> D-Ribose 5-phosphate. D-Ribose 5-phosphate <=> D-Ribulose 5-phosphate (R01056, EC 5.3.1.6). Catalysed by ribose 5-phosphate isomerase B: rpiB (MGF_1032).
6) D-Ribose 5-phosphate + D-Xylulose 5-phosphate <=> Sedoheptulose 7-phosphate + D-Glyceraldehyde 3-phosphate. Sedoheptulose 7-phosphate + D-Glyceraldehyde 3-phosphate <=> D-Ribose 5-phosphate + D-Xylulose 5-phosphate (R01641, EC 2.2.1.1). Catalysed by transketolase: tktA_1 (MGF_0202), tktA_2 (MGF_1673).
7) Sedoheptulose 7-phosphate + D-Glyceraldehyde 3-phosphate <=> D-Erythrose 4-phosphate + D-Fructose 6-phosphate. Reaction R08575. No gene is listed for this step.
8) D-Erythrose 4-phosphate + D-Xylulose 5-phosphate <=> D-Fructose 6-phosphate + D-Glyceraldehyde 3-phosphate. D-Fructose 6-phosphate + D-Glyceraldehyde 3-phosphate <=> D-Erythrose 4-phosphate + D-Xylulose 5-phosphate (R01067, EC 2.2.1.1). Catalysed by transketolase: tktA_1, tktA_2.
9) D-Fructose 6-phosphate <=> alpha-D-Glucose 6-phosphate. alpha-D-Glucose 6-phosphate <=> D-Fructose 6-phosphate (R13199, EC 5.3.1.9). Catalysed by glucose-6-phosphate isomerase: pgi (MGF_4982).
10) alpha-D-Glucose 6-phosphate <=> beta-D-Glucose 6-phosphate (R02739, EC 5.3.1.9). Catalysed by glucose-6-phosphate isomerase: pgi.

## Formaldehyde assimilation, ribulose monophosphate pathway (module M00345, partly present)
1) D-Ribulose 5-phosphate + Formaldehyde <=> D-arabino-Hex-3-ulose 6-phosphate. Reaction R05338. No gene is listed for this step.
2) D-arabino-Hex-3-ulose 6-phosphate <=> D-Fructose 6-phosphate. Reaction R05339. No gene is listed for this step.
3) D-Fructose 6-phosphate => D-Fructose 1,6-bisphosphate. ATP + D-Fructose 6-phosphate <=> ADP + D-Fructose 1,6-bisphosphate (R00756, EC 2.7.1.11). Catalysed by 6-phosphofructokinase 1: pfkA (MGF_2611).
4) D-Fructose 1,6-bisphosphate <=> D-Glyceraldehyde 3-phosphate. D-Fructose 1,6-bisphosphate <=> Glycerone phosphate + D-Glyceraldehyde 3-phosphate (R01068, EC 4.1.2.13). Catalysed by fructose-bisphosphate aldolase, class II: fba (MGF_5131).

## Further reactions
  D-Ribose 5-phosphate <=> 5-Phospho-alpha-D-ribose 1-diphosphate. ATP + D-Ribose 5-phosphate <=> AMP + 5-Phospho-alpha-D-ribose 1-diphosphate (R01049, EC 2.7.6.1). Catalysed by ribose-phosphate pyrophosphokinase: prsA (MGF_1651).
  D-Glyceraldehyde 3-phosphate => 3-Phospho-D-glycerate. D-Glyceraldehyde 3-phosphate + NADP+ + H2O <=> 3-Phospho-D-glycerate + NADPH + H+ (R01058, EC 1.2.1.9). Catalysed by glyceraldehyde-3-phosphate dehydrogenase (NADP+): putA (MGF_0998).
  alpha-D-Glucose 6-phosphate <=> beta-D-Fructose 6-phosphate (R02740, EC 5.3.1.9). Catalysed by glucose-6-phosphate isomerase: pgi.
  2-Deoxy-D-ribose 5-phosphate <=> D-Glyceraldehyde 3-phosphate. 2-Deoxy-D-ribose 5-phosphate <=> D-Glyceraldehyde 3-phosphate + Acetaldehyde (R01066, EC 4.1.2.4). Catalysed by deoxyribose-phosphate aldolase: deoC_2 (MGF_1585).

## Modules complete in this genome
  PRPP biosynthesis, ribose-5P => PRPP (M00005)
